# Cardiolipin Biosynthesis CL(i-15:0/16:0/18:0/i-19:0) (SMP0235944, PW237689)

Organism: Homo sapiens
Category: Metabolite Pathway / Metabolic

## Description
Cardiolipin (CL) is an important component of the inner mitochondrial membrane where it constitutes about 20% of the total lipid composition. It is essential for the optimal function of numerous enzymes that are involved in mitochondrial energy metabolism (Wikipedia). Cardiolipin biosynthesis occurs mainly in the mitochondria, but there also exists an alternative synthesis route for CDP-diacylglycerol that takes place in the endoplasmic reticulum. This second route may supplement this pathway. All membrane-localized enzymes are coloured dark green in the image. First, dihydroxyacetone phosphate (or glycerone phosphate) from glycolysis is used by the cytosolic enzyme glycerol-3-phosphate dehydrogenase [NAD(+)] to synthesize sn-glycerol 3-phosphate. Second, the mitochondrial outer membrane enzyme glycerol-3-phosphate acyltransferase esterifies an acyl-group to the sn-1 position of sn-glycerol 3-phosphate to form 1-acyl-sn-glycerol 3-phosphate (lysophosphatidic acid or LPA). Third, the enzyme 1-acyl-sn-glycerol-3-phosphate acyltransferase converts LPA into phosphatidic acid (PA or 1,2-diacyl-sn-glycerol 3-phosphate) by esterifying an acyl-group to the sn-2 position of the glycerol backbone. PA is then transferred to the inner mitochondrial membrane to continue cardiolipin synthesis. Fourth, magnesium-dependent phosphatidate cytidylyltransferase catalyzes the conversion of PA into CDP-diacylglycerol. Fifth, CDP-diacylglycerol--glycerol-3-phosphate 3-phosphatidyltransferase synthesizes phosphatidylglycerophosphate (PGP). Sixth, phosphatidylglycerophosphatase and protein-tyrosine phosphatase dephosphorylates PGP to form phosphatidylglycerol (PG). Last, cardiolipin synthase catalyzes the synthesis of cardiolipin by transferring a phosphatidyl group from a second CDP-diacylglycerol to PG. It requires a divalent metal cation cofactor.

## Reactions among these elements
1. Dihydroxyacetone phosphate + NADH => Glycerol 3-phosphate + NAD; catalysed by Glycerol-3-phosphate dehydrogenase [NAD(+)], cytoplasmic (GPD1)
2. Isopentadecanoyl-CoA + Glycerol 3-phosphate => Coenzyme A + LysoPA(i-15:0/0:0); catalysed by Glycerol-3-phosphate acyltransferase

## Proteins
Glycerol-3-phosphate dehydrogenase [NAD(+)], cytoplasmic (GPD1, P21695); 1-Acyl-sn-glycerol-3-phosphate acyltransferase epsilon (AGPAT5, Q9NUQ2); Phosphatidate cytidylyltransferase 2 (CDS2, O95674); CDP-diacylglycerol--glycerol-3-phosphate 3-phosphatidyltransferase, mitochondrial (PGS1, Q32NB8); Phosphatidylglycerophosphatase and protein-tyrosine phosphatase 1 (PTPMT1, Q8WUK0); Cardiolipin synthase (CRLS1, Q9UJA2); Glycerol-3-phosphate acyltransferase

## Genes in the diagram
GPAM

## Metabolites
Coenzyme A; Cytidine monophosphate; Cytidine triphosphate; Dihydroxyacetone phosphate; Glycerol 3-phosphate; Hydrogen Ion; Isopentadecanoyl-CoA; LysoPA(i-15:0/0:0); NAD; NADH; PA(i-15:0/16:0); PG(16:0/16:0); Phosphate; Pyrophosphate; Water

## References
PMID 16678169, PMID 21173190, PMID 22409430, PMID 18238778, PMID 16460752, PMID 24549054, PMID 7772607, PMID 14702039, PMID 17974005